Glycine, serine and threonine metabolism in [Clostridium] sp. CAG:299 (metagenomic species pangenome msp_0186)
Subsystem of Gut microbiome atlas model msp_0186, a genome-scale metabolic model of [Clostridium] sp. CAG:299 (metagenomic species pangenome msp_0186). It holds 25 reactions.
The model file names no subsystems; reactions are grouped by the subsystem or pathway that their identifiers have in BiGG, VMH, KEGG or MetaCyc, so a group may be only a fragment of its pathway.

- D-Serine => NH3 + Pyruvate in the cytosol. D-serine ammonia-lyase (EC 4.3.1.18), no gene assigned.
- Pyruvate + L-Serine <=> L-Alanine + Hydroxypyruvate in the cytosol. L-Serine:pyruvate aminotransferase (EC 2.6.1.51), no gene assigned.
- Glyoxalate + L-Serine <=> Glycine + Hydroxypyruvate in the cytosol. L-Serine:glyoxylate aminotransferase (EC 2.6.1.45), no gene assigned.
- 2-Oxoglutarate + Glycine <=> L-Glutamate + Glyoxalate in the cytosol. Glycine:2-oxoglutarate aminotransferase (EC 2.6.1.4), no gene assigned.
- 2-Oxoglutarate + phosphoserine <=> L-Glutamate + 3-Phosphonooxypyruvate in the cytosol. 3-Phosphoserine:2-oxoglutarate aminotransferase (EC 2.6.1.52), no gene assigned.
- L-Glutamate + L-Aspartate4-semialdehyde <=> 2-Oxoglutarate + L-2,4-Diaminobutyrate in the cytosol. L-2,4-diaminobutyrate:2-oxoglutarate 4-aminotransferase (EC 2.6.1.76), no gene assigned.
- H+ + L-2,4-Diaminobutyrate => CO2 + 1,3-Propanediamine in the cytosol. L-2,4-diaminobutanoate carboxy-lyase (EC 4.1.1.86), no gene assigned.
- NADH + H+ + 3-Phosphonooxypyruvate => NAD + 3-Phosphoglycerate in the cytosol. 3-Phospho-D-glycerate:NAD+ 2-oxidoreductase (EC 1.1.1.95), no gene assigned.
- Glycine + Acetaldehyde => L-Threonine in the cytosol. L-Threonine acetaldehyde-lyase (EC 4.1.2.5), no gene assigned.
- L-Threonine => NH3 + 2-Oxobutyrate in the cytosol. L-threonine ammonia-lyase (EC 4.3.1.19), no gene assigned.
- H2O + Cystathionine <=> NH3 + L-Cysteine + 2-Oxobutyrate in the cytosol. L-Cystathionine Lysteine-lyase (deaminating) (EC 4.4.1.1), no gene assigned.
- H2O + Glycine + 5-10-Methylenetetrahydrofolate <=> L-Serine + Tetrahydrofolate in the cytosol. 5,10-Methylenetetrahydrofolate:glycine hydroxymethyltransferase (EC 2.1.2.1), no gene assigned.
- L-Serine => NH3 + Pyruvate in the cytosol. L-serine ammonia-lyase (EC 4.2.1.13, 4.3.1.15, 4.3.1.17, 4.3.1.19), no gene assigned.
- Glycine + H+ + Lipoylprotein => CO2 + S-Aminomethyldihydrolipoylprotein in the cytosol. glycine:lipoylprotein oxidoreductase (decarboxylating and (EC 1.4.4.2), no gene assigned.
- NADH + H+ + Hydroxypyruvate => NAD + Glycerate in the cytosol. D-Glycerate:NADP+ 2-oxidoreductase (EC 1.1.1.26, 1.1.1.29, 1.1.1.81), no gene assigned.
- NADPH + H+ + Hydroxypyruvate => NADP + Glycerate in the cytosol. D-Glycerate:NADP+ 2-oxidoreductase (EC 1.1.1.79, 1.1.1.81), no gene assigned.
- ATP + L-Aspartate + H+ <=> ADP + 4-Phospho-L-aspartate in the cytosol. ATP:L-aspartate 4-phosphotransferase (EC 2.7.2.4), no gene assigned.
- NADP + Phosphate + L-Aspartate4-semialdehyde <=> NADPH + 4-Phospho-L-aspartate in the cytosol. L-Aspartate-4-semialdehyde:NADP+ oxidoreductase (phosphorylating) (EC 1.2.1.11), no gene assigned.
- H2O + phosphoserine => Phosphate + L-Serine + H+ in the cytosol. L-O-Phosphoserine phosphohydrolase (EC 3.1.3.3), no gene assigned.
- H2O + O2 + Sarcosine => H2O2 + Glycine + Formaldehyde in the cytosol. Sarcosine:oxygen oxidoreductase (demethylating) (EC 1.5.3.1), no gene assigned.
- NADH + H+ + L-2-Amino-acetoacetate => NAD + L-Threonine in the cytosol. L-Threonine:NAD+ oxidoreductase (EC 1.1.1.103), no gene assigned.
- ATP + L-Homoserine => ADP + O-Phospho-L-homoserine in the cytosol. ATP:L-homoserine O-phosphotransferase (EC 2.7.1.39), no gene assigned.
- H2O + O-Phospho-L-homoserine => Phosphate + H+ + L-Threonine in the cytosol. O-Phospho-L-homoserine phospho-lyase (adding water) (EC 4.2.3.1, 4.2.99.2), no gene assigned.
- L-Allothreonine => Glycine + Acetaldehyde in the cytosol. L-Allothreonine acetaldehyde-lyase (EC 4.1.2.5), no gene assigned.
- NAD + Dihydrolipolprotein <=> NADH + H+ + Lipoylprotein in the cytosol. dihydrolipoylprotein:NAD+ oxidoreductase (EC 1.8.1.4), no gene assigned.